One subsystem of Path2Models BMID000000141308, a genome-scale metabolic model of Klebsiella pneumoniae (strain 342): 14 reactions and 23 genes.
The model assigns no subsystems; reactions are grouped by the KEGG pathway of their KEGG reaction, so a group may be only a fragment of its pathway. Arrows are two-way because the pipeline did not curate directions.

reaction | equation | compartment | EC | gene rule | PMID
UDP-N-acetylmuramoyl-L-alanyl-D-glutamyl-meso-2,6-diaminoheptanedioate:D-alanyl-D-alanine ligase(ADP-forming) | H(+) + UDP-N-acetylmuramoyl-L-alanyl-D-glutamyl-6-carboxy-L-lysyl-D-alanyl-D-alanine + ADP + phosphate <-> UDP-N-acetylmuramoyl-L-alanyl-D-gamma-glutamyl-meso-2,6-diaminoheptanedioate(4-) + ATP + D-alanyl-D-alanine | intracellular | 6.3.2.10, 6.3.2.15 | KPK_4651 or MetaCyc_GI0B_4652_MONOMER | -
D-alanine:D-alanine ligase (ADP-forming) | H(+) + D-alanyl-D-alanine + ADP + phosphate <-> 2 D-alanine zwitterion + ATP | intracellular | 6.3.2.4 | KPK_4364 or KPK_4645 or MetaCyc_GI0B_4365_MONOMER or MetaCyc_GI0B_4646_MONOMER | -
UDP-N-acetylmuramoyl-L-alanyl-D-glutamyl-L-lysine:alanyl-D-alanine ligase (ADP-forming) | H(+) + ADP + UDP-N-acetyl-alpha-D-muramoyl-L-alanyl-gamma-D-glutamyl-L-lysyl-D-alanyl-D-alanine + phosphate <-> ATP + D-alanyl-D-alanine + UDP-N-acetylmuramoyl-L-alanyl-D-gamma-glutamyl-L-lysine(3-) | intracellular | 6.3.2.10 | KPK_4651 | -
UDP-N-acetylmuramoyl-L-alanyl-D-glutamate:(L)-meso-2,6-diaminoheptanedioate gamma-ligase (ADP-forming) | H(+) + UDP-N-acetylmuramoyl-L-alanyl-D-gamma-glutamyl-meso-2,6-diaminoheptanedioate(4-) + ADP + phosphate <-> ATP + meso-2,6-diaminopimelic acid dizwitterion + UDP-N-acetylmuramoyl-L-alanyl-D-glutamate(4-) | intracellular | 6.3.2.13 | KPK_4652 or MetaCyc_GI0B_4653_MONOMER | -
UDP-N-acetylmuramoyl-L-alanine:D-glutamate ligase(ADP-forming) | H(+) + ADP + phosphate + UDP-N-acetylmuramoyl-L-alanyl-D-glutamate(4-) <-> UDP-N-acetylmuramoyl-L-alaninate(3-) + ATP + D-glutamate | intracellular | 6.3.2.9 | KPK_4649 or MetaCyc_GI0B_4650_MONOMER | -
UDP-N-acetylmuramate:L-alanine ligase (ADP-forming) | H(+) + UDP-N-acetylmuramoyl-L-alaninate(3-) + ADP + phosphate <-> ATP + L-alanine zwitterion + UDP-N-acetyl-alpha-D-muramate | intracellular | 6.3.2.8 | KPK_4646 or MetaCyc_GI0B_4647_MONOMER | -
UDP-N-acetylmuramate:NADP+ oxidoreductase | H(+) + NADH(2-) + UDP-N-acetyl-3-O-(1-carboxylatovinyl)-alpha-D-glucosamine <-> UDP-N-acetyl-alpha-D-muramate + NAD(+) | intracellular | 1.1.1.158 | KPK_5323 | -
UDP-N-acetylmuramate:NADP+ oxidoreductase | H(+) + UDP-N-acetyl-3-O-(1-carboxylatovinyl)-alpha-D-glucosamine + NADPH <-> NADP(+) + UDP-N-acetyl-alpha-D-muramate | intracellular | 1.1.1.158 | KPK_5323 or MetaCyc_GI0B_5324_MONOMER | -
undecaprenyl-diphosphate phosphohydrolase | H2O + Undecaprenyl diphosphate <-> H(+) + ditrans,octacis-undecaprenyl phosphate + phosphate | intracellular | 3.6.1.27 | KPK_0659 or MetaCyc_GI0B_659_MONOMER or MetaCyc_GI0B_3692_MONOMER | -
UDPMurAc(oyl-L-Ala-D-gamma-Glu-L-Lys-D-Ala-D-Ala):undecaprenyl-phosphate phospho-N-acetylmuramoyl-pentapeptide-transferase | undecaprenyldiphosphonato-N-acetylmuramoyl-L-alanyl-D-gamma-glutamyl-L-lysyl-D-alanyl-D-alanine + UMP(2-) <-> UDP-N-acetyl-alpha-D-muramoyl-L-alanyl-gamma-D-glutamyl-L-lysyl-D-alanyl-D-alanine + ditrans,octacis-undecaprenyl phosphate | intracellular | 2.7.8.13 | KPK_4650 | -
UDP-N-acetylmuramoyl-L-alanyl-gamma-D-glutamyl-meso-2,6-diaminopimeloyl-D-alanyl-D-alanine:undecaprenyl-phosphate phospho-N-acetylmuramoyl-pentapeptide-transferase | UDP-N-acetylmuramoyl-L-alanyl-D-glutamyl-6-carboxy-L-lysyl-D-alanyl-D-alanine + ditrans,octacis-undecaprenyl phosphate <-> N-acetylmuramoyl-L-alanyl-D-glutamyl-meso-2,6-diaminopimelyl-D-alanyl-D-alanine-diphosphoundecaprenol + UMP(2-) | intracellular | 2.7.8.13 | KPK_4650 or MetaCyc_GI0B_4651_MONOMER | -
UDP-N-acetyl-D-glucosamine:undecaprenyl-diphospho-N-acetylmuramoyl-L-alanyl-gamma-D-glutamyl-meso-2,6-diaminopimeloyl-D-alanyl-D-alanine 4-beta-N-acetylglucosaminlytransferase | H(+) + N-acetylmuramoyl-L-alanyl-D-glutamyl-meso-2,6-diaminopimelyl-D-alanyl-D-alanine-diphosphoundecaprenyl-N-acetylglucosamine + UDP <-> N-acetylmuramoyl-L-alanyl-D-glutamyl-meso-2,6-diaminopimelyl-D-alanyl-D-alanine-diphosphoundecaprenol + UDP-N-acetyl-alpha-D-glucosamine(2-) | intracellular | 2.4.1.227 | KPK_4647 or MetaCyc_GI0B_4648_MONOMER | -
Phosphoenolpyruvate:UDP-N-acetyl-D-glucosamine 1-carboxyvinyl-transferase | UDP-N-acetyl-alpha-D-glucosamine(2-) + phosphoenolpyruvate <-> UDP-N-acetyl-3-O-(1-carboxylatovinyl)-alpha-D-glucosamine + phosphate | intracellular | 2.5.1.7 | KPK_0522 or MetaCyc_GI0B_522_MONOMER | -
UDP-N-acetyl-D-glucosamine:N-acetyl-alpha-D-muramyl(oyl-L-Ala-gamma-D-Glu-L-Lys-D-Ala-D-Ala)-diphosphoundecaprenol 4-beta-N-acetylglucosaminlytransferase | H(+) + undecaprenyldiphosphonato-N-acetyl-(N-acetylglucosaminyl)muramoyl-L-alanyl-gamma-D-glutamyl-L-lysyl-D-alanyl-D-alanine + UDP <-> undecaprenyldiphosphonato-N-acetylmuramoyl-L-alanyl-D-gamma-glutamyl-L-lysyl-D-alanyl-D-alanine + UDP-N-acetyl-alpha-D-glucosamine(2-) | intracellular | 2.4.1.227 | KPK_4647 or MetaCyc_GI0B_4648_MONOMER | -

Subsystem: Peptidoglycan biosynthesis